One subsystem of Path2Models BMID000000142759, a genome-scale metabolic model of Sarcophilus harrisii: 13 reactions and 8 genes.
The model assigns no subsystems; reactions are grouped by the KEGG pathway of their KEGG reaction, so a group may be only a fragment of its pathway. Arrows are two-way because the pipeline did not curate directions.

1. Pyridoxamine-5'-phosphate:oxygen oxidoreductase (deaminating), EC 1.4.3.5
   H2O + pyridoxamine 5'-phosphate(1-) + dioxygen <=> NH4(+) + pyridoxal 5'-phosphate + hydrogen peroxide  (intracellular)
   Genes: PNPO

2. Pyridoxamine:oxygen oxidoreductase (deaminating), EC 1.4.3.5
   H2O + dioxygen + pyridoxaminium(1+) <=> NH4(+) + hydrogen peroxide + pyridoxal  (intracellular)
   Genes: PNPO

3. pyridoxal:oxygen 4-oxidoreductase, EC 1.2.3.1, 1.2.3.8
   H2O + pyridoxal + dioxygen <=> H(+) + 4-pyridoxate + hydrogen peroxide  (intracellular)
   Genes: AOX1 or LOC100924119 or LOC100929481

4. pyridoxal-5'-phosphate phosphohydrolase, EC 3.1.3.74
   pyridoxal + phosphate <=> pyridoxal 5'-phosphate + H2O  (intracellular)
   Genes: LOC100922295 or PDXP or PDXK

5. ATP:pyridoxal 5'-phosphotransferase, EC 2.7.1.35
   H(+) + pyridoxal 5'-phosphate + ADP <=> ATP + pyridoxal  (intracellular)
   Genes: PDXK or LOC100922295 or PDXP

6. Pyridoxine:oxygen oxidoreductase (deaminating), EC 1.1.3.12, 1.4.3.5
   dioxygen + pyridoxine <=> hydrogen peroxide + pyridoxal  (intracellular)
   Genes: PNPO

7. Pyridoxine:NADP+ 4-oxidoreductase, EC 1.1.1.65
   H(+) + pyridoxal + NADPH <=> pyridoxine + NADP(+)  (intracellular)
   Genes: PNPO

8. pyridoxine-5'-phosphate phosphohydrolase, EC 3.1.3.74
   H2O + pyridoxine 5'-phosphate(2-) <=> pyridoxine + phosphate  (intracellular)
   Genes: LOC100922295 or PDXP or PDXK

9. ATP:pyridoxine 5'-phosphotransferase, EC 2.7.1.-, 2.7.1.35
   H(+) + pyridoxine 5'-phosphate(2-) + ADP <=> ATP + pyridoxine  (intracellular)
   Genes: PDXK or LOC100922295 or PDXP

10. Pyridoxine 5-phosphate:oxygen oxidoreductase, EC 1.4.3.5
   dioxygen + pyridoxine 5'-phosphate(2-) <=> pyridoxal 5'-phosphate + hydrogen peroxide  (intracellular)
   Genes: PNPO

11. pyridoxamine-5'-phosphate phosphohydrolase, EC 3.1.3.74
   H2O + pyridoxamine 5'-phosphate(1-) <=> pyridoxaminium(1+) + phosphate  (intracellular)
   Genes: LOC100922295 or PDXP or PDXK

12. ATP:pyridoxal 5'-phosphotransferase, EC 2.7.1.35
   H(+) + pyridoxamine 5'-phosphate(1-) + ADP <=> ATP + pyridoxaminium(1+)  (intracellular)
   Genes: PDXK or LOC100922295 or PDXP

13. O-Phospho-4-hydroxy-L-threonine:2-oxoglutarate aminotransferase, EC 2.6.1.52
   2-oxoglutarate + 4-(phosphonooxy)-L-threonine <=> (R)-3-hydroxy-2-oxo-4-(phosphonatoooxy)butanoate + L-glutamate  (intracellular)
   Genes: PSAT1

Subsystem: Vitamin B6 metabolism